One subsystem of P1_G5 (Mvgnu/glyclact), a genome-scale metabolic model of an organism or community that the file does not name: 3 reactions and 6 genes.
The model file names no subsystems; reactions are grouped by the subsystem or pathway that their identifiers have in BiGG, VMH, KEGG or MetaCyc, so a group may be only a fragment of its pathway.

reaction | equation | compartment | EC | gene rule | PMID
Glutathione peridoxase | 2 Reduced glutathione + Hydrogen peroxide → Oxidized glutathione + 2 H2O | cytosol | 1.11.1.9 | IMGEGHBA_02977 or IMGEGHBA_03678 | -
Glutathione hydralase (periplasmic) | Reduced glutathione + H2O → Cys Gly + L-Glutamate | cytosol | 3.4.19.13 | IMGEGHBA_04451 | -
5-Oxoproline amidohydrolase (ATP-hydrolysing) (ir) | 5-Oxoproline + ATP + 2 H2O → ADP + L-Glutamate + H+ + Phosphate | cytosol | 3.5.2.9 | IMGEGHBA_02950 or IMGEGHBA_04436 or (IMGEGHBA_04435 and IMGEGHBA_04436) | -

Subsystem: Glutathione metabolism